One subsystem of Path2Models BMID000000141742, a genome-scale metabolic model of Escherichia coli O157:H7 (strain EC4115 / EHEC): 14 reactions and 22 genes.
The model assigns no subsystems; reactions are grouped by the KEGG pathway of their KEGG reaction, so a group may be only a fragment of its pathway. Arrows are two-way because the pipeline did not curate directions.

1. Succinate-semialdehyde:NADP+ oxidoreductase, EC 1.2.1.16, 1.2.1.79
   2 H(+) + succinate(2-) + NADPH ⇌ 4-oxobutanoate + H2O + NADP(+)  (intracellular)
   Genes: ECH74115_3903 or MetaCyc_GHOB_2133_MONOMER or MetaCyc_GHOB_3890_MONOMER

2. Succinate-semialdehyde:NAD+ oxidoreductase, EC 1.2.1.16, 1.2.1.24
   2 H(+) + NADH(2-) + succinate(2-) ⇌ 4-oxobutanoate + H2O + NAD(+)  (intracellular)
   Genes: ECH74115_3903

3. 3,4-dihydroxyphenylethyleneglycol:NAD+ oxidoreductase, EC 1.1.1.1
   3,4-dihydroxyphenylethyleneglycol + NAD(+) ⇌ H(+) + NADH(2-) + 3,4-dihydroxymandelaldehyde  (intracellular)
   Genes: ECH74115_0431 or ECH74115_1725 or ECH74115_2090 or ECH74115_4960 or MetaCyc_GHOB_2085_MONOMER or MetaCyc_GHOB_4309_MONOMER or MetaCyc_GHOB_427_MONOMER or MetaCyc_GHOB_681_MONOMER or MetaCyc_GHOB_1721_MONOMER or MetaCyc_GHOB_4941_MONOMER

4. 4-Hydroxyphenylethanol:NAD+ oxidoreductase, EC 1.1.1.1, 1.1.1.90
   H(+) + NADH(2-) + (4-hydroxyphenyl)acetaldehyde ⇌ 2-(4-hydroxyphenyl)ethanol + NAD(+)  (intracellular)
   Genes: MetaCyc_GHOB_2085_MONOMER or MetaCyc_GHOB_4309_MONOMER or MetaCyc_GHOB_427_MONOMER or MetaCyc_GHOB_681_MONOMER or MetaCyc_GHOB_1721_MONOMER or MetaCyc_GHOB_4941_MONOMER

5. 3-Maleylpyruvate cis-trans-isomerase, EC 5.2.1.2, 5.2.1.4
   3-maleylpyruvate ⇌ 3-fumarylpyruvate  (intracellular)
   Genes: ECH74115_3268

6. 3-fumarylpyruvate fumarylhydrolase, EC 3.7.1.-, 3.7.1.20, 3.7.1.5
   H2O + 3-fumarylpyruvate ⇌ H(+) + pyruvate + fumarate(2-)  (intracellular)
   Genes: ECH74115_3269

7. 4-fumarylacetoacetate fumarylhydrolase, EC 3.7.1.2
   H2O + 4-fumarylacetoacetate(2-) ⇌ H(+) + acetoacetate + fumarate(2-)  (intracellular)
   Genes: MetaCyc_GHOB_3261_MONOMER

8. L-tyrosine:pyruvate aminotransferase, EC 2.6.1.58
   pyruvate + L-tyrosine zwitterion ⇌ 3-(4-hydroxyphenyl)pyruvate + L-alanine zwitterion  (intracellular)
   Genes: ECH74115_1089 or ECH74115_2954 or ECH74115_5556

9. L-tyrosine:2-oxoglutarate aminotransferase, EC 2.6.1.1, 2.6.1.5, 2.6.1.57, 2.6.1.9
   2-oxoglutarate + L-tyrosine zwitterion ⇌ 3-(4-hydroxyphenyl)pyruvate + L-glutamate  (intracellular)
   Genes: ECH74115_1089 or ECH74115_2954 or ECH74115_5556

10. L-Tyrosine:oxygen oxidoreductase (deaminating), EC 1.4.3.2
   H(+) + H2O + dioxygen + L-tyrosine zwitterion ⇌ H(+) + NH4(+) + 3-(4-hydroxyphenyl)pyruvate + hydrogen peroxide  (intracellular)
   Genes: ECH74115_1089 or ECH74115_2954 or ECH74115_5556

11. 4-Hydroxyphenylpyruvate:oxygen oxidoreductase (hydroxylating,decarboxylating), EC 1.13.11.27
   CO(2) + homogentisate ⇌ 3-(4-hydroxyphenyl)pyruvate + dioxygen  (intracellular)

12. Gentisate:oxygen 1,2-oxidoreductase (decyclizing), EC 1.13.11.4
   H(+) + 3-maleylpyruvate ⇌ dioxygen + 2,5-dihydroxybenzoate  (intracellular)
   Genes: ECH74115_3270 or MetaCyc_GHOB_3262_MONOMER

13. Homogentisate:oxygen 1,2-oxidoreductase (decyclizing), EC 1.13.11.5
   H(+) + 4-maleylacetoacetate ⇌ homogentisate + dioxygen  (intracellular)

14. 4-Maleylacetoacetate cis-trans-isomerase, EC 5.2.1.2
   4-maleylacetoacetate ⇌ 4-fumarylacetoacetate(2-)  (intracellular)
   Genes: MetaCyc_GHOB_3260_MONOMER

Subsystem: Tyrosine metabolism